Fatty acid elongation in Latilactobacillus sakei
Subsystem of Lactobacillus sakei strain RI-517 (Tjmoutinho/Lactobacillus), a genome-scale metabolic model of Latilactobacillus sakei. It holds 6 reactions and 1 gene.
The model file names no subsystems; reactions are grouped by the subsystem or pathway that their identifiers have in BiGG, VMH, KEGG or MetaCyc, so a group may be only a fragment of its pathway.

1. Hexanoyl-CoA:acetyl-CoA C-acyltransferase, EC 2.3.1.16
   Acetyl-CoA + Hexanoyl-CoA <-> CoA + 3-Oxooctanoyl-CoA  (cytosol)
   Genes: 1599__SBML_DOTDSBML_DOT__peg_._1935

2. Octanoyl-CoA:acetyl-CoA C-acyltransferase, EC 2.3.1.16
   Acetyl-CoA + Octanoyl-CoA <-> CoA + 3-Oxodecanoyl-CoA  (cytosol)
   Genes: 1599__SBML_DOTDSBML_DOT__peg_._1935

3. myristoyl-CoA:acetylCoA C-myristoyltransferase, EC 2.3.1.155, 2.3.1.16
   Acetyl-CoA + Myristoyl-CoA <-> CoA + 3-Oxopalmitoyl-CoA  (cytosol)
   Genes: 1599__SBML_DOTDSBML_DOT__peg_._1935

4. Decanoyl-CoA:acetyl-CoA C-acyltransferase, EC 2.3.1.16
   Acetyl-CoA + Decanoyl-CoA <-> CoA + 3-Oxododecanoyl-CoA  (cytosol)
   Genes: 1599__SBML_DOTDSBML_DOT__peg_._1935

5. butanoyl-CoA:acetyl-CoA C-butanoyltransferase, EC 2.3.1.16, 2.3.1.9
   Acetyl-CoA + Butyryl-CoA <-> CoA + 3-Oxohexanoyl-CoA  (cytosol)
   Genes: 1599__SBML_DOTDSBML_DOT__peg_._1935 or 1599__SBML_DOTDSBML_DOT__peg_._1935

6. Lauroyl-CoA:acetyl-CoA C-acyltransferase, EC 2.3.1.16
   Acetyl-CoA + Lauroyl-CoA <-> CoA + 3-Oxotetradecanoyl-CoA  (cytosol)
   Genes: 1599__SBML_DOTDSBML_DOT__peg_._1935